One subsystem of Skeletal Muscle ['T1(81439)'] (ACabbia/tissueModels-distance), a genome-scale metabolic model of an organism or community that the file does not name: 8 reactions and 100 genes.
The model file names no subsystems; reactions are grouped by the subsystem or pathway that their identifiers have in BiGG, VMH, KEGG or MetaCyc, so a group may be only a fragment of its pathway.

1. inorganic diphosphatase, EC 3.6.1.1
   H2O + diphosphate(3-) -> H+ + 2 phosphate  (mitochondrion)
   Genes: HGNC:28883

2. thioredoxin reductase (NADPH), EC 1.6.4.5, 1.8.1.9
   H+ + NADPH(4-) + thioredoxin disulfide -> NADP(3-) + thioredoxin  (cytoplasm)
   Genes: HGNC:12437

3. ATP synthase (four protons for one ATP), EC 3.6.3.14
   ADP(3-) [mitochondrion] + 4 H+ [mitochondrial intermembrane space] + phosphate [mitochondrion] -> ATP(4-) [mitochondrion] + H2O [mitochondrion] + 3 H+ [mitochondrion]
   Genes: (HGNC:13213 and HGNC:14247 and HGNC:18799 and HGNC:8016 and HGNC:823 and HGNC:830 and HGNC:833 and HGNC:837 and HGNC:838 and HGNC:840 and HGNC:842 and HGNC:845 and HGNC:846 and HGNC:847 and HGNC:848 and HGNC:850) or (HGNC:14247 and HGNC:8016 and HGNC:823 and HGNC:830 and HGNC:833 and HGNC:837 and HGNC:838 and HGNC:840 and HGNC:841 and HGNC:845 and HGNC:846 and HGNC:847 and HGNC:848) or (HGNC:14247 and HGNC:8016 and HGNC:823 and HGNC:830 and HGNC:833 and HGNC:837 and HGNC:838 and HGNC:840 and HGNC:842 and HGNC:845 and HGNC:846 and HGNC:847 and HGNC:848) or (HGNC:14247 and HGNC:8016 and HGNC:823 and HGNC:830 and HGNC:833 and HGNC:837 and HGNC:838 and HGNC:840 and HGNC:843 and HGNC:845 and HGNC:846 and HGNC:847 and HGNC:848)

4. Complex II reaction for respiratory chain
   FADH2(2-) + coenzyme Q10 -> FAD + ubiquinol-10  (mitochondrion)
   Genes: (HGNC:3481 and HGNC:3482 and HGNC:3483) or (HGNC:3481 and HGNC:3482)

5. ubiquinol-6 cytochrome c reductase, Complex III
   2 ferricytochrome c [mitochondrion] + 2 H+ [mitochondrion] + ubiquinol-10 [mitochondrion] -> 2 ferrocytochrome c [mitochondrion] + 4 H+ [mitochondrial intermembrane space] + coenzyme Q10 [mitochondrion]
   Genes: HGNC:12582 and HGNC:12585 and HGNC:12586 and HGNC:12587 and HGNC:12590 and HGNC:2579 and HGNC:29594 and HGNC:30862 and HGNC:30863 and HGNC:7427

6. cytochrome c oxidase, mitochondrial Complex IV
   4 ferrocytochrome c [mitochondrion] + 7.9 H+ [mitochondrion] + dioxygen [mitochondrion] -> 4 ferricytochrome c [mitochondrion] + 2 H2O [mitochondrion] + 4 H+ [mitochondrial intermembrane space]
   Genes: HGNC:16232 and HGNC:2265 and HGNC:2267 and HGNC:2269 and HGNC:2277 and HGNC:2279 and HGNC:2280 and HGNC:2285 and HGNC:2287 and HGNC:2288 and HGNC:2289 and HGNC:2291 and HGNC:2292 and HGNC:2294 and HGNC:24380 and HGNC:24381 and HGNC:24382 and HGNC:7419 and HGNC:7421 and HGNC:7422

7. NADH dehydrogenase, mitochondrial
   5 H+ [mitochondrion] + NADH(2-) [mitochondrion] + coenzyme Q10 [mitochondrion] -> 4 H+ [mitochondrial intermembrane space] + NAD(1-) [mitochondrion] + ubiquinol-10 [mitochondrion]
   Genes: (HGNC:17194 and HGNC:20371 and HGNC:20372 and HGNC:23987 and HGNC:30242 and HGNC:7455 and HGNC:7456 and HGNC:7458 and HGNC:7459 and HGNC:7460 and HGNC:7461 and HGNC:7462 and HGNC:7683 and HGNC:7684 and HGNC:7685 and HGNC:7686 and HGNC:7687 and HGNC:7688 and HGNC:7690 and HGNC:7691 and HGNC:7692 and HGNC:7693 and HGNC:7694 and HGNC:7695 and HGNC:7696 and HGNC:7697 and HGNC:7698 and HGNC:7699 and HGNC:7700 and HGNC:7701 and HGNC:7702 and HGNC:7703 and HGNC:7704 and HGNC:7705 and HGNC:7706 and HGNC:7707 and HGNC:7708 and HGNC:7710 and HGNC:7711 and HGNC:7712 and HGNC:7713 and HGNC:7714 and HGNC:7715 and HGNC:7716 and HGNC:7717 and HGNC:7719) or (HGNC:17194 and HGNC:20371 and HGNC:23987 and HGNC:30242 and HGNC:7455 and HGNC:7456 and HGNC:7458 and HGNC:7459 and HGNC:7460 and HGNC:7461 and HGNC:7462 and HGNC:7683 and HGNC:7684 and HGNC:7685 and HGNC:7686 and HGNC:7687 and HGNC:7688 and HGNC:7690 and HGNC:7691 and HGNC:7692 and HGNC:7693 and HGNC:7694 and HGNC:7695 and HGNC:7696 and HGNC:7697 and HGNC:7698 and HGNC:7699 and HGNC:7700 and HGNC:7701 and HGNC:7702 and HGNC:7703 and HGNC:7704 and HGNC:7705 and HGNC:7706 and HGNC:7707 and HGNC:7708 and HGNC:7710 and HGNC:7711 and HGNC:7712 and HGNC:7713 and HGNC:7714 and HGNC:7715 and HGNC:7716 and HGNC:7717 and HGNC:7719)

8. sn-Glycerol-3-phosphate:(acceptor) 2-oxidoreductase Glycerophospholipid metabolism EC:1.1.5.3
   sn-glycerol 3-phosphate(2-) + coenzyme Q10 -> glycerone phosphate(2-) + ubiquinol-10  (mitochondrion)
   Genes: HGNC:4456

Genes: HGNC:28883, HGNC:12437, HGNC:3481, HGNC:3482, HGNC:3483, HGNC:13213, HGNC:14247, HGNC:18799, HGNC:8016, HGNC:823, HGNC:830, HGNC:833, HGNC:837, HGNC:838, HGNC:840, HGNC:842, HGNC:845, HGNC:846, HGNC:847, HGNC:848, HGNC:850, HGNC:841, HGNC:843, HGNC:12582, HGNC:12585, HGNC:12586, HGNC:12587, HGNC:12590, HGNC:2579, HGNC:29594, HGNC:30862, HGNC:30863, HGNC:7427, HGNC:17194, HGNC:20371, HGNC:20372, HGNC:23987, HGNC:30242, HGNC:7455, HGNC:7456, HGNC:7458, HGNC:7459, HGNC:7460, HGNC:7461, HGNC:7462, HGNC:7683, HGNC:7684, HGNC:7685, HGNC:7686, HGNC:7687, HGNC:7688, HGNC:7690, HGNC:7691, HGNC:7692, HGNC:7693, HGNC:7694, HGNC:7695, HGNC:7696, HGNC:7697, HGNC:7698, HGNC:7699, HGNC:7700, HGNC:7701, HGNC:7702, HGNC:7703, HGNC:7704, HGNC:7705, HGNC:7706, HGNC:7707, HGNC:7708, HGNC:7710, HGNC:7711, HGNC:7712, HGNC:7713, HGNC:7714, HGNC:7715, HGNC:7716, HGNC:7717, HGNC:7719, HGNC:4456, HGNC:16232, HGNC:2265, HGNC:2267, HGNC:2269, HGNC:2277, HGNC:2279, HGNC:2280, HGNC:2285, HGNC:2287, HGNC:2288, HGNC:2289, HGNC:2291, HGNC:2292, HGNC:2294, HGNC:24380, HGNC:24381, HGNC:24382, HGNC:7419, HGNC:7421, HGNC:7422

Subsystem: Oxidative Phosphorylation